AGORA2 Escherichia coli EC1866: Phenylalanine metabolism
Organism: Escherichia coli EC1866
33 reactions and 36 genes.

1. 3-hydroxycinnamate hydroxylase, EC 1.14.13.-
   3-hydroxycinnamic acid + H+ + NADH + O2 => 2,3-dihydroxicinnamic acid + H2O + NAD+  (cytosol)
   Genes: ECEC1866_RS24400

2. 2,3-dihydroxycinnamate 1,2-dioxygenase, EC 1.13.11.16
   2,3-dihydroxicinnamic acid + O2 => H+ + 2-hydroxy-6-ketononatrienedioate  (cytosol)
   Genes: ECEC1866_RS24395

3. 2-hydroxy-6-ketononotrienedioate hydrolase, EC 3.7.1.14
   H2O + 2-hydroxy-6-ketononatrienedioate => Fumarate + H+ + 2-Oxopent-4-enoate  (cytosol)
   Genes: ECEC1866_RS24390

4. 2-oxopent-4-enoate hydratase, EC 4.2.1.80
   H2O + 2-Oxopent-4-enoate => 4-Hydroxy-2-oxopentanoate  (cytosol)
   Genes: ECEC1866_RS24385 or WP_000160723.1

5. 4-hydroxy-2-oxopentanoate aldolase, EC 4.1.3.39
   4-Hydroxy-2-oxopentanoate => Acetaldehyde + Pyruvate  (cytosol)
   Genes: (ECEC1866_RS24375 or WP_001013525.1) or (ECEC1866_RS24375 or WP_001013525.1)

6. 3-(3-hydroxy-phenyl)propionate hydroxylase, EC 1.14.13.-
   3-(3-hydroxy-phenyl)propionate + H+ + NADH + O2 => 3-(2,3-Dihydroxyphenyl)propanoate + H2O + NAD+  (cytosol)
   Genes: ECEC1866_RS24400

7. 2,3-dihydroxypheylpropionate 1,2-dioxygenase, EC 1.13.11.16
   3-(2,3-Dihydroxyphenyl)propanoate + O2 => H+ + 2-Hydroxy-6-oxonona-2,4-diene-1,9-dioate  (cytosol)
   Genes: ECEC1866_RS24395

8. 2-hydroxy-6-ketonona-2,4-dienedioic acid hydrolase, EC 3.7.1.-
   H2O + 2-Hydroxy-6-oxonona-2,4-diene-1,9-dioate => H+ + 2-Oxopent-4-enoate + Succinate  (cytosol)
   Genes: ECEC1866_RS24390

9. 3-deoxy-D-arabino-heptulosonate 7-phosphate synthetase, EC 4.1.2.15
   D-Erythrose 4-phosphate + H2O + Phosphoenolpyruvate => 2-Dehydro-3-deoxy-D-arabino-heptonate 7-phosphate + phosphate  (cytosol)
   Genes: unknown genes and (ECEC1866_RS10215 or ECEC1866_RS22500 or ECEC1866_RS15955)

10. 3-dehydroquinate synthase, EC 4.2.3.4
   2-Dehydro-3-deoxy-D-arabino-heptonate 7-phosphate => 3-Dehydroquinate + phosphate  (cytosol)
   Genes: WP_000439863.1 or ECEC1866_RS06575

11. 3-dehydroquinate dehydratase, irreversible, EC 4.2.1.10
   3-Dehydroquinate => 3-Dehydroshikimate + H2O  (cytosol)
   Genes: ECEC1866_RS16020

12. shikimate dehydrogenase, EC 1.1.1.25
   3-Dehydroshikimate + H+ + NADPH <=> NADP+ + Shikimate  (cytosol)
   Genes: ECEC1866_RS06995 or ECEC1866_RS16025 or WP_000451254.1 or WP_000383479.1

13. shikimate:NAD+ 3-oxidoreductase
   NAD+ + Shikimate <=> 3-Dehydroshikimate + H+ + NADH  (cytosol)
   Genes: WP_000383479.1

14. shikimate kinase, EC 2.7.1.71
   ATP + Shikimate => ADP + H+ + Shikimate 5-phosphate  (cytosol)
   Genes: 1005551.3.4004_1.peg

15. 3-phosphoshikimate 1-carboxyvinyltransferase, EC 2.5.1.19
   Phosphoenolpyruvate + Shikimate 5-phosphate <=> 5-O-(1-Carboxyvinyl)-3-phosphoshikimate + phosphate  (cytosol)
   Genes: 1005551.3.833_6.peg

16. chorismate synthase, EC 4.2.3.5
   5-O-(1-Carboxyvinyl)-3-phosphoshikimate => chorismate + phosphate  (cytosol)
   Genes: 1005551.3.2837.peg

17. chorismate mutase, EC 5.4.99.5
   chorismate => Prephenate  (cytosol)
   Genes: 1005551.3.3204_10_13.peg or 1005551.3.3205_10_23.peg

18. L-arogenate aminotransferase
   L-Arogenate + 2-Oxoglutarate <=> L-glutamate + Prephenate  (cytosol)
   Genes: WP_001303670.1 or ECEC1866_RS07935

19. Phenylalanine Transaminase, EC 2.6.1.1, 2.6.1.42, 2.6.1.5, 2.6.1.57, 2.6.1.58, 2.6.1.9
   2-Oxoglutarate + L-phenylalanine <=> L-glutamate + keto-phenylpyruvate  (cytosol)
   Genes: 1005551.3.2425_20.peg or 1005551.3.4837_16.peg or 1005551.3.853_16_21.peg or 1005551.3.853_16_21.peg

20. L-arogenate:2-oxoglutarate aminotransferase, EC 2.6.1.57
   L-Arogenate + Oxaloacetate <=> L-aspartate + Prephenate  (cytosol)
   Genes: 1005551.3.2425_20.peg or 1005551.3.4837_16.peg or 1005551.3.853_16_21.peg or 1005551.3.853_16_21.peg

21. prephenate dehydratase, EC 4.2.1.51
   H+ + Prephenate => CO2 + H2O + keto-phenylpyruvate  (cytosol)
   Genes: 1005551.3.3204_10_13.peg

22. L-quinate:NADP+ 3-oxidoreductase
   NADP+ + Quinate <=> 3-Dehydroquinate + H+ + NADPH  (cytosol)
   Genes: WP_000383479.1

23. Quinate:NAD+ 5-oxidoreductase
   NAD+ + Quinate <=> 3-Dehydroquinate + H+ + NADH  (cytosol)
   Genes: WP_000383479.1

24. Melilotate 3-monooxygenase, EC 1.14.13.4
   H+ + Melilotate + NADH + O2 => 3-(2,3-Dihydroxyphenyl)propanoate + H2O + NAD+  (cytosol)
   Genes: ECEC1866_RS24400

25. Phenylacetate Coenzyme A Ligase, EC 6.2.1.30
   ATP + CoA + phenylacetate => AMP + phenylacetyl-CoA(4-) + Diphosphate  (cytosol)

26. predicted multicomponent oxygenase/reductase subunit for phenylacetic acid degradation, EC 1.14.13.149
   H2O + O2 + phenylacetyl-CoA(4-) => cis-dihydrodiol derivative of phenylacetyl-CoA  (cytosol)

27. Beta-ketoadipyl-CoA thiolase, EC 2.3.1.16
   CoA + cis-dihydrodiol derivative of phenylacetyl-CoA + H2O => Acetyl-CoA + 3-hydroxyadipyl-CoA  (cytosol)

28. L-Phenylalanine Carboxy-Lyase, EC 4.1.1.28, 4.1.1.53
   H+ + L-phenylalanine => CO2 + 2-phenylethanamine  (cytosol)
   Genes: ECEC1866_RS03355 or WP_001005582.1

29. Phenylpropanoate Dioxygenase, EC 1.14.12.19
   H+ + NADH + O2 + Phenylpropanoate => cis-3-(3-carboxyethyl)-3,5-cyclohexadiene-1,2-diol + NAD+  (cytosol)
   Genes: ECEC1866_RS10490 or ECEC1866_RS10485 or (ECEC1866_RS10470 and ECEC1866_RS10480)

30. 2,3-dihydroxyphenylpropionate dehydrogenase, EC 1.3.1.87
   cis-3-(3-carboxyethyl)-3,5-cyclohexadiene-1,2-diol + NAD+ => 3-(2,3-Dihydroxyphenyl)propanoate + H+ + NADH  (cytosol)
   Genes: ECEC1866_RS10475

31. L-Phenylalanine ammonia-lyase
   L-phenylalanine <=> trans-Cinnamate + Ammonium  (cytosol)
   Genes: ECEC1866_RS29495 or WP_001301840.1

32. Cinnamate dioxygenase, EC 1.14.12.19, 1.14.12.-
   trans-Cinnamate + H+ + NADH + O2 => cis-3-(3-carboxyethenyl)-3,5-cyclohexadiene-1,2-diol + NAD+  (cytosol)
   Genes: ECEC1866_RS10490 or ECEC1866_RS10485

33. 2,3-dihydroxycinnamate dehydrogenase, EC 1.3.1.87
   cis-3-(3-carboxyethenyl)-3,5-cyclohexadiene-1,2-diol + NAD+ => 2,3-dihydroxicinnamic acid + H+ + NADH  (cytosol)
   Genes: ECEC1866_RS10475

Genes: ECEC1866_RS24400, 1005551.3.3204_10_13.peg, 1005551.3.3205_10_23.peg, 1005551.3.2837.peg, ECEC1866_RS10490, ECEC1866_RS10485, ECEC1866_RS10215, ECEC1866_RS22500, ECEC1866_RS15955, ECEC1866_RS10475, ECEC1866_RS24395, WP_000439863.1, ECEC1866_RS06575, ECEC1866_RS16020, ECEC1866_RS24390, ECEC1866_RS24375, WP_001013525.1, WP_001303670.1, ECEC1866_RS07935, 1005551.3.2425_20.peg, 1005551.3.4837_16.peg, 1005551.3.853_16_21.peg, ECEC1866_RS24385, WP_000160723.1, ECEC1866_RS03355, WP_001005582.1, ECEC1866_RS10470, ECEC1866_RS10480, 1005551.3.833_6.peg, ECEC1866_RS29495, WP_001301840.1, WP_000383479.1, ECEC1866_RS06995, ECEC1866_RS16025, WP_000451254.1, 1005551.3.4004_1.peg